1262992.0 (lanl/friendlyNets): Carbon fixation in photosynthetic organisms
Organism: Firmicutes bacterium CAG:83
4 reactions and 5 genes.
The model file names no subsystems; reactions are grouped by the subsystem or pathway that their identifiers have in BiGG, VMH, KEGG or MetaCyc, so a group may be only a fragment of its pathway.

1. Sedoheptulose 1,7-bisphosphate D-glyceraldehyde-3-phosphate-lyase, EC 4.1.2.-, 4.1.2.13
   Sedoheptulose 1,7-bisphosphate <-> D-Erythrose4-phosphate + Glycerone-phosphate  (cytosol)
   Genes: CCX73082.1

2. D-Fructose 6-phosphate:D-glyceraldehyde-3-phosphate glycolaldehyde transferase, EC 2.2.1.1
   D-fructose-6-phosphate + Glyceraldehyde3-phosphate <-> D-Xylulose5-phosphate + D-Erythrose4-phosphate  (cytosol)
   Genes: CCX72984.1 or CCX72986.1 or CCX72985.1

3. D-fructose-6-phosphate D-erythrose-4-phosphate-lyase (adding phosphate; acetyl-phosphate-forming), EC 4.1.2.22
   Phosphate + D-fructose-6-phosphate -> H2O + Acetylphosphate + D-Erythrose4-phosphate  (cytosol)
   Genes: CCX72516.1

4. Sedoheptulose 1,7-bisphosphate 1-phosphohydrolase, EC 3.1.3.11, 3.1.3.37
   H2O + Sedoheptulose 1,7-bisphosphate -> Phosphate + Sedoheptulose7-phosphate  (cytosol)